Vitamin B2 metabolism in Streptococcus agalactiae str Gottschalk 999B
Subsystem of AGORA2 Streptococcus agalactiae str Gottschalk 999B, a genome-scale metabolic model of Streptococcus agalactiae str Gottschalk 999B, version 2.01. It holds 13 reactions and 15 genes.

reaction | equation | compartment | EC | gene rule | PMID
DB4PS: 3,4-Dihydroxy-2-butanone-4-phosphate synthase | D-ribulose 5-phosphate(2-) -> 3,4-dihydroxy-2-butanone 4-phosphate + Formate + H+ | cytosol | 4.1.99.12 | 1105242.3.870_6.peg | -
RBFSa: riboflavin synthase | 4-(1-D-Ribitylamino)-5-aminouracil + 3,4-dihydroxy-2-butanone 4-phosphate -> 6,7-Dimethyl-8-(1-D-ribityl)lumazine + 2 H2O + phosphate | cytosol | 2.5.1.9 | 1105242.3.871_8.peg | -
RBFSb: riboflavin synthase | 2 6,7-Dimethyl-8-(1-D-ribityl)lumazine -> 4-(1-D-Ribitylamino)-5-aminouracil + Riboflavin | cytosol | 2.5.1.9 | 1105242.3.869_10.peg | -
RBFK: Riboflavin Kinase | ATP + Riboflavin -> ADP + FMN + H+ | cytosol | 2.7.1.26 | 1105242.3.1542_19_17.peg | -
FMNAT: FMN Adenylyltransferase | ATP + FMN + H+ -> FAD + Diphosphate | cytosol | 2.7.7.2 | 1105242.3.1542_19_17.peg | -
FMNRx: FMN reductase | FMN + H+ + NADH -> Reduced FMN + NAD+ | cytosol | 1.5.1.29 | WP_000673643.1 or WP_000766632.1 | -
DHPPDA2: diaminohydroxyphosphoribosylaminopryrimidine deaminase (25drapp) | 2,5-Diamino-6-(ribosylamino)-4-(3H)-pyrimidinone 5-phosphate + H2O + H+ -> 5-Amino-6-(5-phosphoribosylamino)uracil + Ammonium | cytosol | 3.5.4.26 | 1105242.3.868_2_5.peg | -
APRAUR: 5-amino-6-(5-phosphoribosylamino)uracil reductase | 5-Amino-6-(5-phosphoribosylamino)uracil + H+ + NADPH -> 5-Amino-6-(5-phosphoribitylamino)uracil + NADP+ | cytosol | 1.1.1.193 | 1105242.3.868_2_5.peg | -
PMDPHT: pyrimidine phosphatase | 5-Amino-6-(5-phosphoribitylamino)uracil + H2O -> 4-(1-D-Ribitylamino)-5-aminouracil + phosphate | cytosol | 3.1.3.- | - | -
GTPCII: GTP cyclohydrolase II | GTP + 3 H2O -> 2,5-Diamino-6-hydroxy-4-(5-phosphoribosylamino)-pyrimidine + Formate + 2 H+ + Diphosphate | cytosol | 3.5.4.25 | 1105242.3.870_6.peg | -
DHPPDA: diaminohydroxyphosphoribosylaminopyrimidine deaminase | 2,5-Diamino-6-hydroxy-4-(5-phosphoribosylamino)-pyrimidine + H2O + H+ -> 5-Amino-6-(5-phosphoribosylamino)uracil + Ammonium | cytosol | 3.5.4.26 | SAG0216_RS117510 and SAG0216_RS117510 | -
GTPDPK: GTP diphosphokinase | ATP + GTP -> AMP + Guanosine 3-diphosphate 5-triphosphate + H+ | cytosol | 2.7.6.5 | SAG0216_RS113265 or (WP_000449636.1 or QOR44_RS09180 or SAG0216_RS120330 or WP_000061342.1 or SAG0216_RS118335) | -
NTD5_a: 5-Nucleotidase (dTMP) | H2O + NMN -> phosphate + N-Ribosylnicotinamide | cytosol | 3.1.3.35, 3.1.3.5, 3.1.3.89 | SAG0216_RS120310 | -

Genes: 1105242.3.868_2_5.peg, 1105242.3.870_6.peg, SAG0216_RS117510, 1105242.3.1542_19_17.peg, WP_000673643.1, WP_000766632.1, SAG0216_RS113265, WP_000449636.1, QOR44_RS09180, SAG0216_RS120330, WP_000061342.1, SAG0216_RS118335, SAG0216_RS120310, 1105242.3.871_8.peg, 1105242.3.869_10.peg